One subsystem of 729.347 (emmamglass/PATHGENN), a genome-scale metabolic model of Parahaemophilus parainfluenzae: 18 reactions and 18 genes.
The model file names no subsystems; reactions are grouped by the subsystem or pathway that their identifiers have in BiGG, VMH, KEGG or MetaCyc, so a group may be only a fragment of its pathway.
The model names genes by KEGG entries, such as cbw:RR42_s1363. These are probably homologs, not this organism's own genes.

1. CDP-4-dehydro-3,6-dideoxy-D-glucose:NAD+ 3-oxydoreductase, EC 1.17.1.1
   CDP-4-dehydro-3,6-dideoxy-D-glucose + H2O + NAD <-> CDP-4-dehydro-6-deoxy-D-glucose + NADH + H+  (cytosol)
   Genes: cbw:RR42_s1363

2. CDP-4-dehydro-3,6-dideoxy-D-glucose:NADP+ 3-oxydoreductase, EC 1.17.1.1
   H2O + NADP + CDP-4-dehydro-3,6-dideoxy-D-glucose <-> NADPH + H+ + CDP-4-dehydro-6-deoxy-D-glucose  (cytosol)
   Genes: cbw:RR42_s1363

3. N-Acetylneuraminate pyruvate-lyase (N-acetyl-D-mannosamine-forming), EC 4.1.3.3
   5-acetamido-3,5-dideoxy-D-glycero-beta-D-galacto-non-2-ulopyranosonate <-> N-Acetyl-D-mannosamine + Pyruvate  (cytosol)
   Genes: hpr:PARA_00640

4. ATP:N-acyl-D-mannosamine 6-phosphotransferase, EC 2.7.1.60
   ATP + N-Acetyl-D-mannosamine <-> N-Acetylmannosamine 6-phosphate + ADP + H+  (cytosol)
   Genes: hpr:PARA_00660

5. N-Acetyl-D-glucosamine 6-phosphate 2-epimerase, EC 5.1.3.9
   N-Acetyl-D-glucosamine 6-phosphate <-> N-Acetylmannosamine 6-phosphate  (cytosol)
   Genes: hpr:PARA_00670

6. chitobiose N-acetylglucosaminohydrolase, EC 3.2.1.52
   Chitobiose + H2O <-> 2 N-Acetyl-beta-D-glucosamine  (cytosol)
   Genes: hpr:PARA_00480 or gdj:Gdia_1396 or aaxa:NCTC10138_00181

7. Protein-N(pai)-phosphohistidine:sugar N(pai)-phosphotransferase, EC 2.7.1.69
   N-Acetyl-beta-D-glucosamine + Protein N-pros-phosphohistidine <-> N-Acetyl-D-glucosamine 6-phosphate + Protein histidine  (cytosol)
   Genes: hpr:PARA_00680

8. N-Acetyl-D-glucosamine-6-phosphate amidohydrolase, EC 3.5.1.25
   N-Acetyl-D-glucosamine 6-phosphate + H2O <-> Acetate + D-Glucosamine phosphate  (cytosol)
   Genes: hpr:PARA_00620

9. Phosphoglucosamine Mutase, EC 5.4.2.10
   D-Glucosamine phosphate <-> D-Glucosamine1-phosphate  (cytosol)
   Genes: hpr:PARA_17140

10. Glucosamine-1-Phosphate N-Acetyltransferase, EC 2.3.1.157
   Acetyl-CoA + D-Glucosamine1-phosphate -> CoA + H+ + N-Acetyl-D-glucosamine1-phosphate  (cytosol)
   Genes: hpit:NCTC13334_00193

11. Udp-N-Acetylglucosamine Diphosphorylase, EC 2.7.7.23
   UTP + N-Acetyl-D-glucosamine1-phosphate <-> UDP-N-acetylglucosamine + PPi  (cytosol)
   Genes: hpit:NCTC13334_00193

12. Phosphoenolpyruvate:Udp-N-Acetyl-D-Glucosamine 1-Carboxyvinyl-Transferase, EC 2.5.1.7
   UDP-N-acetylglucosamine + Phosphoenolpyruvate -> UDP-N-acetylglucosamine enolpyruvate + Phosphate  (cytosol)
   Genes: hpr:PARA_11310 or mpli:E1742_16830

13. UDP-N-acetylmuramate:NADP+ oxidoreductase, EC 1.1.1.158, 1.3.1.98
   NADP + UDP-MurNAc <-> NADPH + H+ + UDP-N-acetylglucosamine enolpyruvate  (cytosol)
   Genes: hpr:PARA_08510

14. UDP-N-acetylmuramate:NADP+ oxidoreductase, EC 1.1.1.158, 1.3.1.98
   UDP-MurNAc + NAD <-> NADH + H+ + UDP-N-acetylglucosamine enolpyruvate  (cytosol)
   Genes: hpr:PARA_08510

15. D-Glucosamine-6-Phosphate Aminohydrolase (Ketol Isomerizing), EC 3.5.99.6
   H2O + D-Glucosamine phosphate <-> NH3 + 6-O-phosphonato-beta-D-fructofuranose  (cytosol)
   Genes: hpr:PARA_00630

16. Atp:N-Acetyl-D-Glucosamine 6-Phosphotransferase, EC 2.7.1.59
   ATP + N-Acetyl-beta-D-glucosamine <-> ADP + H+ + N-Acetyl-D-glucosamine 6-phosphate  (cytosol)
   Genes: hpr:PARA_18430

17. N-Acetylmuramate 6-Phosphate Hydro-Lyase (N-Acetyl-D-Glucosamine 6-Phosphate Forming), EC 4.2.1.126
   2-acetamido-3-O-[(1R)-1-carboxylatoethyl]-2-deoxy-6-O-phosphonato-beta-D-glucopyranose + H2O <-> D-Lactate + N-Acetyl-D-glucosamine 6-phosphate  (cytosol)
   Genes: hpr:PARA_08820

18. Protein-N(pai)-phosphohistidine:sugar N(pai)-phosphotransferase, EC 2.7.1.69
   N-Acetylmuramate + Protein N-pros-phosphohistidine <-> Protein histidine + 2-acetamido-3-O-[(1R)-1-carboxylatoethyl]-2-deoxy-6-O-phosphonato-beta-D-glucopyranose  (cytosol)
   Genes: hpr:PARA_19860

Genes: hpr:PARA_00620, hpit:NCTC13334_00193, cbw:RR42_s1363, hpr:PARA_17140, hpr:PARA_00680, hpr:PARA_00640, hpr:PARA_00630, hpr:PARA_00480, gdj:Gdia_1396, aaxa:NCTC10138_00181, hpr:PARA_18430, hpr:PARA_11310, mpli:E1742_16830, hpr:PARA_08820, hpr:PARA_00660, hpr:PARA_00670, hpr:PARA_08510, hpr:PARA_19860

Subsystem: Amino sugar and nucleotide sugar metabolism